2014_06_16_model (marichards/methanococcus): Exchange and demand reactions
Organism: an organism or community that the file does not name
33 reactions.

Boundary reactions, extracellular space, both ways: Mg; Phosphate; H; K; Na; Fe2; Cl-; Sulfate; Co2; Thiamin; H2O; CO2; Nicotinamide_ribonucleotide; Folate; Ca2; octadecenoate; NH3; Acetate.

Boundary reactions, extracellular space, leaves the system: L-Proline; Taurine; HYXN; Formate; Zn2; Cu2; Mn2; Menaquinone_7; Octadecanoate (n-C18:0); Myristic_acid.

Boundary reactions, extracellular space, closed by default: L-Glutamine; O2.

Boundary reactions, cytosol, leaves the system: Biomass; EX_Methane.

Boundary reactions, cytosol, enters the system: H2.